One subsystem of META-1 (Salb-GEM), a genome-scale metabolic model of Streptomyces albus J1074: 4 reactions and 4 genes.

1. phosphoribosylaminemdashglycine ligase;phosphoribosylglycinamidine synthetase;phosphoribosylglycinamide ligase, EC 6.3.4.13
   5-phospho-beta-D-ribosylamine + ATP + glycine => N1-(5-phospho-beta-D-ribosyl)glycinamide + ADP + H+ + phosphate  (system)
   Genes: AGI89209.1 or AGI90204.1

2. phosphoribosylglycinamide formyltransferase, EC 2.1.2.2
   N1-(5-phospho-beta-D-ribosyl)glycinamide + FORMYL-THF-GLU-N <=> N2-formyl-N1-(5-phospho-beta-D-ribosyl)glycinamide + H+ + H4PteGlun  (system)
   Genes: AGI89209.1 or AGI90204.1

3. phosphoribosylformylglycinamidine cyclo-ligase;phosphoribosylformylglycinamide cyclo-ligase;phosphoribosylaminoimidazole synthetase, EC 6.3.3.1
   2-(formamido)-N1-(5-phospho-beta-D-ribosyl)acetamidine + ATP => 5-amino-1-(5-phospho-beta-D-ribosyl)imidazole + ADP + H+ + phosphate  (system)
   Genes: AGI89195.1 or AGI89209.1 or AGI90204.1

4. amidophosphoribosyltransferase;phosphoribosylpyrophosphate amidotransferase, EC 2.4.2.14
   5-phospho-beta-D-ribosylamine + L-glutamate + diphosphate <=> L-glutamine + 5-phospho-alpha-D-ribose 1-diphosphate + H2O  (system)
   Genes: AGI89196.1

Genes: AGI89209.1, AGI90204.1, AGI89195.1, AGI89196.1

Subsystem: 5-aminoimidazole ribonucleotide biosynthesis I